Selenocompound metabolism in Helicobacter pylori UM032
Subsystem of 1311573.5 (emmamglass/PATHGENN), a genome-scale metabolic model of Helicobacter pylori UM032. It holds 6 reactions and 13 genes.
The model file names no subsystems; reactions are grouped by the subsystem or pathway that their identifiers have in BiGG, VMH, KEGG or MetaCyc, so a group may be only a fragment of its pathway.
Gene identifiers with a prefix, such as tsh:Tsac_0928, appear to be sequence matches in KEGG and can belong to other species.

1. Hydrogen selenide:NADP+ oxidoreductase, EC 1.8.1.-, 1.8.1.9
   Selenite + 3 NADPH + 4 H+ <-> Selenide + 3 H2O + 3 NADP  (cytosol)
   Genes: tsh:Tsac_0928 or mhad:B586_16720 or hpyr:K747_05220 or hpyr:K747_12065

2. methaneselenol:NADP+ oxidoreductase, EC 1.8.1.9
   Methylselenic acid + 2 NADPH + 3 H+ <-> Methaneselenol + 2 H2O + 2 NADP  (cytosol)
   Genes: tsh:Tsac_0928 or mhad:B586_16720 or hpyr:K747_05220 or hpyr:K747_12065

3. ATP:selenate adenylyltransferase, EC 2.7.7.4
   Selenate + ATP <-> Adenylylselenate + PPi  (cytosol)
   Genes: ccoi:YSU_00810 or ahu:A6A40_03165 or bra:BRADO1063 or brk:CWS35_01960 or ckl:CKL_1795 or fla:SY85_11130

4. Selenocysteine synthase, EC 2.9.1.1
   Selenophosphate + L-Seryl-tRNA(Sec) <-> L-Selenocysteinyl-tRNA(Sec) + Phosphate + 2 H+  (cytosol)
   Genes: hpyr:K747_03605

5. Selenocystathionine L-homocysteine-lyase (deaminating), EC 4.4.1.8
   Selenocystathionine + H2O <-> NH3 + Pyruvate + Selenohomocysteine  (cytosol)
   Genes: hpyr:K747_09185

6. 5-methyltetrahydropteroyltri-L-glutamate:L-selenohomocysteine Se-methyltransferase, EC 2.1.1.13, 2.1.1.14
   5-Methyltetrahydropteroyltri-L-glutamate + Selenohomocysteine <-> Tetrahydropteroyltri-L-glutamate + Selenomethionine  (cytosol)
   Genes: daa:AKL17_2636